Pathway: Pinene, camphor and geraniol degradation - Bradyrhizobium sp. I71
KEGG pathway brai00907
Organism: Bradyrhizobium sp. I71 (Prokaryotes > Bacteria > Alphaproteobacteria > Bradyrhizobium)
Derived from the reference map by orthology, which does not show that the pathway is active here.
Only part of this genome's gene assignments is listed here.
Class: Metabolism > Metabolism of terpenoids and polyketides

## Reactions
- (+)-Camphor => (+)-exo-5-Hydroxycamphor. Reduced putidaredoxin + (+)-Camphor + Oxygen <=> (+)-exo-5-Hydroxycamphor + Oxidized putidaredoxin + H2O (R03818, EC 1.14.15.1). Catalysed by putidaredoxin: FJV43_29260.
- (-)-Camphor => (-)-3-exo-Hydroxycamphor. (-)-Camphor + Reduced putidaredoxin + Oxygen <=> (-)-3-exo-Hydroxycamphor + Oxidized putidaredoxin + H2O (R13092, EC 1.14.15.1). Catalysed by putidaredoxin: FJV43_29260.
